# Cardiolipin Biosynthesis CL(18:0/16:0/22:5(4Z,7Z,10Z,13Z,16Z)/22:5(4Z,7Z,10Z,13Z,16Z)) (SMP0069407, PW070420)

Organism: Mus musculus
Category: Metabolic

## Summary
Cardiolipin (CL) is an important component of the inner mitochondrial membrane where it constitutes about 20% of the total lipid composition. It is essential for the optimal function of numerous enzymes that are involved in mitochondrial energy metabolism (Wikipedia). Cardiolipin biosynthesis occurs mainly in the mitochondria, but there also exists an alternative synthesis route for CDP-diacylglycerol that takes place in the endoplasmic reticulum. This second route may supplement this pathway. All membrane-localized enzymes are coloured dark green in the image. First, dihydroxyacetone phosphate (or glycerone phosphate) from glycolysis is used by the cytosolic enzyme glycerol-3-phosphate dehydrogenase [NAD(+)] to synthesize sn-glycerol 3-phosphate. Second, the mitochondrial outer membrane enzyme glycerol-3-phosphate acyltransferase esterifies an acyl-group to the sn-1 position of sn-glycerol 3-phosphate to form 1-acyl-sn-glycerol 3-phosphate (lysophosphatidic acid or LPA). Third, the enzyme 1-acyl-sn-glycerol-3-phosphate acyltransferase converts LPA into phosphatidic acid (PA or 1,2-diacyl-sn-glycerol 3-phosphate) by esterifying an acyl-group to the sn-2 position of the glycerol backbone. PA is then transferred to the inner mitochondrial membrane to continue cardiolipin synthesis. Fourth, magnesium-dependent phosphatidate cytidylyltransferase catalyzes the conversion of PA into CDP-diacylglycerol. Fifth, CDP-diacylglycerol--glycerol-3-phosphate 3-phosphatidyltransferase synthesizes phosphatidylglycerophosphate (PGP). Sixth, phosphatidylglycerophosphatase and protein-tyrosine phosphatase dephosphorylates PGP to form phosphatidylglycerol (PG). Last, cardiolipin synthase catalyzes the synthesis of cardiolipin by transferring a phosphatidyl group from a second CDP-diacylglycerol to PG. It requires a divalent metal cation cofactor.

## Reactions and transport
1. NADH + Dihydroxyacetone phosphate + Hydrogen Ion => NAD + Glycerol 3-phosphate; catalysed by Glycerol-3-phosphate dehydrogenase [NAD(+)], cytoplasmic (Gpd1)
2. Stearoyl-CoA + Glycerol 3-phosphate => Coenzyme A + LPA(18:0/0:0); catalysed by Glycerol-3-phosphate acyltransferase 1, mitochondrial (Gpam)
3. LPA(18:0/0:0) + Palmityl-CoA => Coenzyme A + PA(18:0/16:0); catalysed by 1-acyl-sn-glycerol-3-phosphate acyltransferase epsilon (Agpat5)
4. Transport: PA(18:0/16:0) [Mitochondrial Outer Membrane] => PA(18:0/16:0) [Mitochondrial Inner Membrane]
5. Cytidine triphosphate + PA(18:0/16:0) => Pyrophosphate + CDP-DG(18:0/16:0); catalysed by Phosphatidate cytidylyltransferase 2 (Cds2); EC 2.7.7.41
6. CDP-DG(18:0/16:0) + Glycerol 3-phosphate => Cytidine monophosphate + PGP(18:0/16:0); catalysed by CDP-diacylglycerol--glycerol-3-phosphate 3-phosphatidyltransferase, mitochondrial (Pgs1); EC 2.7.8.5
7. Water + PGP(18:0/16:0) => PG(18:0/16:0) + Phosphate; catalysed by Phosphatidylglycerophosphatase and protein-tyrosine phosphatase 1 (Ptpmt1)
8. CDP-DG(22:5(4Z,7Z,10Z,13Z,16Z)/22:5(4Z,7Z,10Z,13Z,16Z)) + PG(18:0/16:0) => Cytidine monophosphate + CL(18:0/16:0/22:5(4Z,7Z,10Z,13Z,16Z)/22:5(4Z,7Z,10Z,13Z,16Z)); catalysed by Cardiolipin synthase (CMP-forming) (Crls1)

## Linked pathways
Glycolysis via Dihydroxyacetone phosphate

## Proteins
Glycerol-3-phosphate acyltransferase 1, mitochondrial (Gpam, Q61586); Phosphatidylglycerophosphatase and protein-tyrosine phosphatase 1 (Ptpmt1, Q66GT5); CDP-diacylglycerol--glycerol-3-phosphate 3-phosphatidyltransferase, mitochondrial (Pgs1, Q8BHF7); Phosphatidate cytidylyltransferase 2 (Cds2, Q99L43); 1-acyl-sn-glycerol-3-phosphate acyltransferase epsilon (Agpat5, Q9D1E8); Cardiolipin synthase (CMP-forming) (Crls1, Q80ZM8); Glycerol-3-phosphate dehydrogenase [NAD(+)], cytoplasmic (Gpd1, P13707)

## Metabolites
CDP-DG(18:0/16:0); CDP-DG(22:5(4Z,7Z,10Z,13Z,16Z)/22:5(4Z,7Z,10Z,13Z,16Z)); CL(18:0/16:0/22:5(4Z,7Z,10Z,13Z,16Z)/22:5(4Z,7Z,10Z,13Z,16Z)); Coenzyme A; Cytidine monophosphate; Cytidine triphosphate; Dihydroxyacetone phosphate; Glycerol 3-phosphate; Hydrogen Ion; LPA(18:0/0:0); NAD; NADH; PA(18:0/16:0); PG(18:0/16:0); PGP(18:0/16:0); Palmityl-CoA; Phosphate; Pyrophosphate; Stearoyl-CoA; Water